AGORA2 Staphylococcus aureus M1451: Cell wall biosynthesis
Organism: Staphylococcus aureus M1451
74 reactions and 33 genes.

1. CDP-glycerol polyglycerophosphate glycerophosphotransferase
   N-Acetyl-beta-D-mannosaminyl-1,4-N-acetyl-D- glucosaminyldiphosphoundecaprenol + 45 CDPglycerol ⇌ 45 CMP + 45 proton + Prenol-45n teichoic acid  (cytosol)
   Genes: unknown gene and U97_RS06985

2. D-alanine-polyphosphoribitol ligase
   45 D-alanine + 45 ATP + Prenol-45n teichoic acid → 45 AMP + 45 Water + 45 Diphosphate + Prenol-45n teichoic acid-alanine substituted  (cytosol)
   Genes: U97_RS08380 and U97_RS08370 and U97_RS08385 and U97_RS08375

3. Teichoic acid D-alanine substituted export
   Peptidoglycan polymer (n-1 subunits) + Prenol-45n teichoic acid-alanine substituted ⇌ glycerol teichoic acid (n=45), linked, D-ala substituted + Undecaprenyl phosphate  (cytosol)
   Genes: (U97_RS06980 or U97_RS13135) and (U97_RS06975 or U97_RS13140)

4. UDP-N-acetylglucosamine:undecaprenylphosphate N-acetylglucosamine -1-phosphate transferase, EC 2.7.8.33
   UDP-N-acetyl-alpha-D-glucosamine(2-) + Undecaprenyl phosphate → UMP + Undecaprenyl diphospho N-acetyl-glucosamine  (cytosol)
   Genes: U97_RS07520

5. Minor teichoic acid synthesis (n=30)
   Water + 30 UDP-N-acetyl-D-galactosamine(2-) + 30 UDPglucose ⇌ minor teichoic acid (acetylgalactosamine glucose phosphate, n=30) + 30 UDP + 30 UMP  (cytosol)

6. teichuronic acid n=45 unlinked GalNAc-GlcA repeated
   45 UDP-N-acetyl-D-galactosamine(2-) + 45 UDP-D-glucuronate ⇌ 45 proton + teichuronic acid (GlcA + GalNac, 45 repeating unit) + 45 UDP + 45 UMP  (cytosol)
   Genes: unknown genes and U97_RS04545 and unknown genes

7. phospho-N-acetylmuramoyl-pentapeptide-transferase (gamma-glutamate), EC 2.7.8.13
   UDP-N-acetylmuramoyl-L-alanyl-gamma-D-glutamyl-L-lysyl-D-alanyl-D-alanine + Undecaprenyl phosphate → Undecaprenyl-diphospho-N-acetylmuramoyl-L-alanyl-gamma-D-glutamyl-L-lysyl-D-alanyl-D-alanine + UMP  (cytosol)
   Genes: U97_RS09595

8. UDP-N-acetylglucosamine-N-acetylmuramyl-(pentapeptide)pyrophosphoryl-undecaprenol N-acetylglucosamine transferase, EC 2.4.1.227
   Undecaprenyl-diphospho-N-acetylmuramoyl-L-alanyl-gamma-D-glutamyl-L-lysyl-D-alanyl-D-alanine + UDP-N-acetyl-alpha-D-glucosamine(2-) → proton + Undecaprenyl-diphospho-N-acetylmuramoyl-(N-acetylglucosamine)-L-alanyl-gamma-D-glutamyl-L-lysyl-D-alanyl-D-alanine + UDP  (cytosol)
   Genes: U97_RS10765

9. glutamine synthetase (uaaGgla), EC 6.3.1.2
   ATP + Ammonium + Undecaprenyl-diphospho-N-acetylmuramoyl-(N-acetylglucosamine)-L-alanyl-gamma-D-glutamyl-L-lysyl-D-alanyl-D-alanine → ADP + proton + hydrogenphosphate + Undecaprenyl-diphospho-N-acetylmuramoyl-(N-acetylglucosamine)-L-alanyl-D-isoglutaminyl-L-lysyl-D-alanyl-D-alanine  (cytosol)
   Genes: U97_RS10225

10. phospho-N-acetylmuramoyl-pentapeptide-transferase (meso-2,6-diaminopimelate), EC 2.7.8.13
   Undecaprenyl phosphate + UDP-N-acetylmuramoyl-L-alanyl-D-glutamyl-meso-2,6-diaminopimeloyl-D-alanyl-D-alanine → Undecaprenyl-diphospho-N-acetylmuramoyl-L-alanyl-D-glutamyl-meso-2,6-diaminopimeloyl-D-alanyl-D-alanine + UMP  (cytosol)
   Genes: U97_RS09595

11. UDP-N-acetylglucosamine-N-acetylmuramyl-(pentapeptide)pyrophosphoryl-undecaprenol N-acetylglucosamine transferase, EC 2.4.1.227
   UDP-N-acetyl-alpha-D-glucosamine(2-) + Undecaprenyl-diphospho-N-acetylmuramoyl-L-alanyl-D-glutamyl-meso-2,6-diaminopimeloyl-D-alanyl-D-alanine → proton + Undecaprenyl-diphospho-N-acetylmuramoyl-(N-acetylglucosamine)-L-ala-D-glu-meso-2,6-diaminopimeloyl-D-ala-D-ala + UDP  (cytosol)
   Genes: U97_RS10765

12. glutamine synthetase (uaagmda), EC 6.3.1.2
   ATP + Ammonium + Undecaprenyl-diphospho-N-acetylmuramoyl-(N-acetylglucosamine)-L-ala-D-glu-meso-2,6-diaminopimeloyl-D-ala-D-ala → ADP + proton + hydrogenphosphate + Undecaprenyl-diphospho-N-acetylmuramoyl-(N-acetylglucosamine)-L-alanyl-D-glutaminyl-meso-2,6-diaminopimeloyl-D-alanyl-D-alanine  (cytosol)
   Genes: U97_RS10225

13. Peptidoglycan subunit synthesis
   Peptidoglycan polymer (n-1 subunits) + proton + Undecaprenyl-diphospho-N-acetylmuramoyl-(N-acetylglucosamine)-L-ala-D-glu-meso-2,6-diaminopimeloyl-D-ala-D-ala → Peptidoglycan polymer (n subunits) + Carbon dioxide + Undecaprenyl diphosphate  (cytosol)
   Genes: U97_RS12270 or U97_RS10915

14. undecaprenyl-diphosphatase, EC 3.6.1.27
   Water + Undecaprenyl diphosphate → proton + hydrogenphosphate + Undecaprenyl phosphate  (cytosol)
   Genes: U97_RS07205 or U97_RS17580

15. Teichoic acid glucose substituted export
   Peptidoglycan polymer (n-1 subunits) + Prenol-45n teichoic acid-glucose substituted ⇌ glycerol teichoic acid (n=45), linked, glucose substituted + Undecaprenyl phosphate  (cytosol)
   Genes: (U97_RS06980 or U97_RS13135) and (U97_RS06975 or U97_RS13140)

16. Teichoic acid unsubstituted export
   Peptidoglycan polymer (n-1 subunits) + Prenol-45n teichoic acid ⇌ glycerol teichoic acid (n=45), linked, unsubstituted + Undecaprenyl phosphate  (cytosol)
   Genes: (U97_RS13135 or U97_RS06980) and (U97_RS13140 or U97_RS06975)

17. Polyglycerol-phosphate alpha-glucosyltransferase
   Prenol-45n teichoic acid + 45 UDPglucose ⇌ 45 proton + Prenol-45n teichoic acid-glucose substituted + 45 UDP  (cytosol)
   Genes: U97_RS06620 or U97_RS17975 or U97_RS06625

18. glucosamine-1-phosphate N-acetyltransferase, EC 2.3.1.157
   Acetyl-CoA + D-Glucosamine 1-phosphate → N-Acetyl-D-glucosamine 1-phosphate + Coenzyme A + proton  (cytosol)
   Genes: 1158494.3.436_5_4.peg

19. glutamine synthetase (uaaAgld), EC 6.3.1.2
   ATP + Ammonium + Undecaprenyl-diphospho-N-acetylmuramoyl-(N-acetylglucosamine)-L-alanyl-D-glutamyl-L-lysyl-D-alanyl-D-alanine → ADP + proton + hydrogenphosphate + Undecaprenyl-diphospho-N-acetylmuramoyl-(N-acetylglucosamine)-L-alanyl-D-glutaminyl-L-lysyl-D-alanyl-D-alanine  (cytosol)
   Genes: U97_RS10225

20. Hexadecanoyl(palmitoyl)-glycerol-3-phosphate O-acyltransferase
   Glycerol 3-phosphate + fa6coa,Iso-C16:0 CoA Isohexadecanoyl-CoA ⇌ 1-hexadecanoyl-sn-glycerol 3-phosphate + Coenzyme A  (cytosol)
   Genes: U97_RS09825 and U97_RS10450

21. isoheptadecanoyl-UDP-glucosyltransferase (monoglucosyl)
   1,2-Diisoheptadecanoyl-sn-glycerol + UDPglucose ⇌ proton + Monoglucosyl-1,2 diisoheptadecanoylglycerol + UDP  (cytosol)
   Genes: U97_RS08785

22. isoheptadecanoyl-UDP-glucosyltransferase (diglucosyl)
   Monoglucosyl-1,2 diisoheptadecanoylglycerol + UDPglucose ⇌ Diglucosyl-1,2 diisoheptadecanoylglycerol + proton + UDP  (cytosol)
   Genes: U97_RS08785

23. isoheptadecanoyl-lipoteichoic acid synthesis (n=24), linked, unsubstituted, EC 2.7.8.12
   24 CDPglycerol + Diglucosyl-1,2 diisoheptadecanoylglycerol ⇌ 24 CMP + 24 proton + Isoheptadecanoyllipoteichoic acid (n=24), linked, unsubstituted  (cytosol)

24. Isoheptadecanoyl-lipoteichoic acid synthesis n=24 linked glucose substituted
   Isoheptadecanoyllipoteichoic acid (n=24), linked, unsubstituted + 24 UDPglucose ⇌ 24 proton + Isoheptadecanoyllipoteichoic acid (n=24), linked, glucose substituted + 24 UDP  (cytosol)
   Genes: U97_RS06625 or U97_RS17975 or U97_RS06620

25. Isoheptadecanoyl-lipoteichoic acid synthesis n=24 unlinked D-alanine substituted
   24 D-alanine + 24 ATP + Isoheptadecanoyllipoteichoic acid (n=24), linked, unsubstituted → 24 AMP + 24 Water + Isoheptadecanoyllipoteichoic acid (n=24), linked, D-alanine substituted + 24 Diphosphate  (cytosol)
   Genes: U97_RS08385

26. isoheptadecanoyl-lipoteichoic acid synthesis (n=24), linked, N-acetylglucosamine substituted, EC 2.7.8.-
   Isoheptadecanoyllipoteichoic acid (n=24), linked, unsubstituted + 24 UDP-N-acetyl-alpha-D-glucosamine(2-) ⇌ 24 proton + Isoheptadecanoyllipoteichoic acid (n=24), linked, N-acetyl-D-glucosamine + 24 UDP  (cytosol)
   Genes: U97_RS07520

27. isopentadecanoyl-UDP-glucosyltransferase (monoglucosyl)
   1,2-Diisopentadecanoyl-sn-glycerol + UDPglucose ⇌ proton + Monoglucosyl-1,2 diisopentadecanoylglycerol + UDP  (cytosol)
   Genes: U97_RS08785

28. isopentadecanoyl-UDP-glucosyltransferase (diglucosyl)
   Monoglucosyl-1,2 diisopentadecanoylglycerol + UDPglucose ⇌ Diglucosyl-1,2 diisopentadecanoylglycerol + proton + UDP  (cytosol)
   Genes: U97_RS08785

29. isotetradecanoyl-UDP-glucosyltransferase (monoglucosyl)
   1,2-Diisotetradecanoyl-sn-glycerol + UDPglucose ⇌ proton + Monoglucosyl-1,2 diisotetradecanoylglycerol + UDP  (cytosol)
   Genes: U97_RS08785

30. isotetradecanoyl-UDP-glucosyltransferase (diglucosyl)
   Monoglucosyl-1,2 diisotetradecanoylglycerol + UDPglucose ⇌ Diglucosyl-1,2 diisotetradecanoylglycerol + proton + UDP  (cytosol)
   Genes: U97_RS08785

31. isohexadecanoyl-UDP-glucosyltransferase (monoglucosyl)
   1,2-Diisohexadecanoyl-sn-glycerol + UDPglucose ⇌ proton + Monoglucosyl-1,2 diisohexadecanoylglycerol + UDP  (cytosol)
   Genes: U97_RS08785

32. isohexadecanoyl-UDP-glucosyltransferase (diglucosyl)
   Monoglucosyl-1,2 diisohexadecanoylglycerol + UDPglucose ⇌ Diglucosyl-1,2 diisohexadecanoylglycerol + proton + UDP  (cytosol)
   Genes: U97_RS08785

33. Myristoyl-UDP-glucosyltransferase monoglucosyl
   1,2-Diacyl-sn-glycerol (ditetradecanoyl, n-C14:0) + UDPglucose ⇌ proton + Monoglucosyl-1,2 dimyristoylglycerol + UDP  (cytosol)
   Genes: U97_RS08785

34. Myristoyl-UDP-glucosyltransferase diglucosyl
   Monoglucosyl-1,2 dimyristoylglycerol + UDPglucose ⇌ Diglucosyl-1,2 dimyristoylglycerol + proton + UDP  (cytosol)
   Genes: U97_RS08785

35. phosphoglucosamine mutase, EC 5.4.2.10
   D-Glucosamine 1-phosphate ⇌ D-Glucosamine 6-phosphate  (cytosol)
   Genes: 1158494.3.2099_3.peg or 1158494.3.2424_3.peg

36. Palmitoyl-UDP-glucosyltransferase monoglucosyl
   1,2-Diacyl-sn-glycerol (dihexadecanoyl, n-C16:0) + UDPglucose ⇌ proton + Monoglucosyl-1,2 dipalmitoylglycerol + UDP  (cytosol)
   Genes: U97_RS08785

37. Palmitoyl-UDP-glucosyltransferase diglucosyl
   Monoglucosyl-1,2 dipalmitoylglycerol + UDPglucose ⇌ Diglucosyl-1,2 dipalmitoylglycerol + proton + UDP  (cytosol)
   Genes: U97_RS08785

38. Stearoyl-glycerol-3-phosphate O-acyltransferase
   Glycerol 3-phosphate + Stearoyl-CoA (n-C18:0CoA) → 1-octadecanoyl-sn-glycerol 3-phosphate + Coenzyme A  (cytosol)
   Genes: U97_RS10450 and U97_RS09825

39. Stearoyl-UDP-glucosyltransferase monoglucosyl
   1,2-Diacyl-sn-glycerol (dioctadecanoyl, n-C18:0) + UDPglucose → proton + Monoglucosyl-1,2 distearoylglycerol + UDP  (cytosol)
   Genes: U97_RS08785

40. Stearoyl-UDP-glucosyltransferase diglucosyl
   Monoglucosyl-1,2 distearoylglycerol + UDPglucose → Diglucosyl-1,2 distearoylglycerol + proton + UDP  (cytosol)
   Genes: U97_RS08785

41. stearoyl-lipoteichoic acid synthesis (n=24), linked, unsubstituted, EC 2.7.8.12
   24 CDPglycerol + Diglucosyl-1,2 distearoylglycerol ⇌ 24 CMP + 24 proton + Stearoyllipoteichoic acid (n=24), linked, unsubstituted  (cytosol)

42. Stearoyl-lipoteichoic acsd synthesis n=24 linked glucose substituted
   Stearoyllipoteichoic acid (n=24), linked, unsubstituted + 24 UDPglucose ⇌ 24 proton + Stearoyllipoteichoic acid (n=24), linked, glucose substituted + 24 UDP  (cytosol)
   Genes: U97_RS06625 or U97_RS17975 or U97_RS06620

43. Stearoyl-lipoteichoic acid synthesis n=24 unlinked D-alanine substituted
   24 D-alanine + 24 ATP + Stearoyllipoteichoic acid (n=24), linked, unsubstituted → 24 AMP + 24 Water + 24 Diphosphate + Stearoyllipoteichoic acid (n=24), linked, D-alanine substituted  (cytosol)
   Genes: U97_RS08385

44. stearoyl-lipoteichoic acid synthesis (n=24), linked, N-acetylglucosamine substituted, EC 2.7.8.-
   Stearoyllipoteichoic acid (n=24), linked, unsubstituted + 24 UDP-N-acetyl-alpha-D-glucosamine(2-) ⇌ 24 proton + Stearoyllipoteichoic acid (n=24), linked, N-acetyl-D-glucosamine + 24 UDP  (cytosol)
   Genes: U97_RS07520

45. Tetradecanoyl-CoA(myristoyl)-glycerol-3-phosphate O-acyltransferase
   Glycerol 3-phosphate + Tetradecanoyl-CoA (n-C14:0CoA) ⇌ 1-tetradecanoyl-sn-glycerol 3-phosphate + Coenzyme A  (cytosol)
   Genes: U97_RS09825 and U97_RS10450

46. anteisoheptadecanoyl-lipoteichoic acid synthesis (n=24), linked, unsubstituted, EC 2.7.8.12
   24 CDPglycerol + Diglucosyl-1,2 dianteisoheptadecanoylglycerol ⇌ Anteisoheptadecanoyllipoteichoic acid (n=24), linked, unsubstituted + 24 CMP + 24 proton  (cytosol)

47. Anteisoheptadecanoyl-lipoteichoic acid synthesis n=24 linked glucose substituted
   Anteisoheptadecanoyllipoteichoic acid (n=24), linked, unsubstituted + 24 UDPglucose ⇌ Anteisoheptadecanoyllipoteichoic acid (n=24), linked, glucose substituted + 24 proton + 24 UDP  (cytosol)
   Genes: U97_RS06625 or U97_RS17975 or U97_RS06620

48. Anteisoheptadecanoyl-lipoteichoic acid synthesis n=24 unlinked D-alanine substituted
   Anteisoheptadecanoyllipoteichoic acid (n=24), linked, unsubstituted + 24 D-alanine + 24 ATP → Anteisoheptadecanoyllipoteichoic acid (n=24), linked, D-alanine substituted + 24 AMP + 24 Water + 24 Diphosphate  (cytosol)
   Genes: U97_RS08385

49. anteisoheptadecanoyl-lipoteichoic acid synthesis (n=24), linked, N-acetylglucosamine substituted, EC 2.7.8.-
   Anteisoheptadecanoyllipoteichoic acid (n=24), linked, unsubstituted + 24 UDP-N-acetyl-alpha-D-glucosamine(2-) ⇌ Anteisoheptadecanoyllipoteichoic acid (n=24), linked, N-acetyl-D-glucosamine + 24 proton + 24 UDP  (cytosol)
   Genes: U97_RS07520

50. Myristoyl-lipoteichoic acid synthesis n=24 linked glucose substituted
   Myristoyllipoteichoic acid (n=24), linked, unsubstituted + 24 UDPglucose ⇌ 24 proton + Myristoyllipoteichoic acid (n=24), linked, glucose substituted + 24 UDP  (cytosol)
   Genes: U97_RS06620 or U97_RS17975 or U97_RS06625

51. Palmitoyl-lipoteichoic acid synthesis n=24 linked glucose substituted
   Palmitoyllipoteichoic acid (n=24), linked, unsubstituted + 24 UDPglucose ⇌ 24 proton + Palmitoyllipoteichoic acid (n=24), linked, glucose substituted + 24 UDP  (cytosol)
   Genes: U97_RS06625 or U97_RS17975 or U97_RS06620

52. Anteisopentadecanoyl-lipoteichoic acid synthesis n=24 linked glucose substituted
   Anteisopentadecanoyllipoteichoic acid (n=24), linked, unsubstituted + 24 UDPglucose ⇌ Anteisopentadecanoyllipoteichoic acid (n=24), linked, glucose substituted + 24 proton + 24 UDP  (cytosol)
   Genes: U97_RS06625 or U97_RS17975 or U97_RS06620

53. Isotetradecanoyl-lipoteichoic acid synthesis n=24 linked glucose substituted
   Isotetradecanoyllipoteichoic acid (n=24), linked, unsubstituted + 24 UDPglucose ⇌ 24 proton + Isotetradecanoyllipoteichoic acid (n=24), linked, glucose substituted + 24 UDP  (cytosol)
   Genes: U97_RS06620 or U97_RS06625 or U97_RS17975

54. Isopentadecanoyl-lipoteichoic acid synthesis n=24 linked glucose substituted
   Isopentadecanoyllipoteichoic acid (n=24), linked, unsubstituted + 24 UDPglucose ⇌ 24 proton + Isopentadecanoyllipoteichoic acid (n=24), linked, glucose substituted + 24 UDP  (cytosol)
   Genes: U97_RS06625 or U97_RS17975 or U97_RS06620

55. Isohexadecanoyl-lipoteichoic acid synthesis n=24 linked glucose substituted
   Isohexadecanoyllipoteichoic acid (n=24), linked, unsubstituted + 24 UDPglucose ⇌ 24 proton + Isohexadecanoyllipoteichoic acid (n=24), linked, glucose substituted + 24 UDP  (cytosol)
   Genes: U97_RS06625 or U97_RS17975 or U97_RS06620

56. Myristoyl-lipoteichoic acid synthesis n=24 unlinked D-alanine substituted
   24 D-alanine + 24 ATP + Myristoyllipoteichoic acid (n=24), linked, unsubstituted → 24 AMP + 24 Water + Myristoyllipoteichoic acid (n=24), linked, D-alanine substituted + 24 Diphosphate  (cytosol)
   Genes: U97_RS08385

57. Palmitoyl-lipoteichoic acid synthesis n=24 unlinked D-alanine substituted
   24 D-alanine + 24 ATP + Palmitoyllipoteichoic acid (n=24), linked, unsubstituted → 24 AMP + 24 Water + Palmitoyllipoteichoic acid (n=24), linked, D-alanine substituted + 24 Diphosphate  (cytosol)
   Genes: U97_RS08385

58. Anteisopentadecanoyl-lipoteichoic acid synthesis n=24 unlinked D-alanine substituted
   Anteisopentadecanoyllipoteichoic acid (n=24), linked, unsubstituted + 24 D-alanine + 24 ATP → Anteisopentadecanoyllipoteichoic acid (n=24), linked, D-alanine substituted + 24 AMP + 24 Water + 24 Diphosphate  (cytosol)
   Genes: U97_RS08385

59. Isotetradecanoyl-lipoteichoic acid synthesis n=24 unlinked D-alanine substituted
   24 D-alanine + 24 ATP + Isotetradecanoyllipoteichoic acid (n=24), linked, unsubstituted → 24 AMP + 24 Water + Isotetradecanoyllipoteichoic acid (n=24), linked, D-alanine substituted + 24 Diphosphate  (cytosol)
   Genes: U97_RS08385

60. Isopentadecanoyl-lipoteichoic acid synthesis n=24 unlinked D-alanine substituted
   24 D-alanine + 24 ATP + Isopentadecanoyllipoteichoic acid (n=24), linked, unsubstituted → 24 AMP + 24 Water + Isopentadecanoyllipoteichoic acid (n=24), linked, D-alanine substituted + 24 Diphosphate  (cytosol)
   Genes: U97_RS08385

61. Isohexadecanoyl-lipoteichoic acid synthesis n=24 unlinked D-alanine substituted
   24 D-alanine + 24 ATP + Isohexadecanoyllipoteichoic acid (n=24), linked, unsubstituted → 24 AMP + 24 Water + Isohexadecanoyllipoteichoic acid (n=24), linked, D-alanine substituted + 24 Diphosphate  (cytosol)
   Genes: U97_RS08385

62. myristoyl-lipoteichoic acid synthesis (n=24), linked, N-acetylglucosamine substituted, EC 2.7.8.-
   Myristoyllipoteichoic acid (n=24), linked, unsubstituted + 24 UDP-N-acetyl-alpha-D-glucosamine(2-) ⇌ 24 proton + Myristoyllipoteichoic acid (n=24), linked, N-acetyl-D-glucosamine + 24 UDP  (cytosol)
   Genes: U97_RS07520

63. palmitoyl-lipoteichoic acid synthesis (n=24), linked, N-acetylglucosamine substituted, EC 2.7.8.-
   Palmitoyllipoteichoic acid (n=24), linked, unsubstituted + 24 UDP-N-acetyl-alpha-D-glucosamine(2-) ⇌ 24 proton + Palmitoyllipoteichoic acid (n=24), linked, N-acetyl-D-glucosamine + 24 UDP  (cytosol)
   Genes: U97_RS07520

64. anteisopentadecanoyl-lipoteichoic acid synthesis (n=24), linked, N-acetylglucosamine substituted, EC 2.7.8.-
   Anteisopentadecanoyllipoteichoic acid (n=24), linked, unsubstituted + 24 UDP-N-acetyl-alpha-D-glucosamine(2-) ⇌ Anteisopentadecanoyllipoteichoic acid (n=24), linked, N-acetyl-D-glucosamine + 24 proton + 24 UDP  (cytosol)
   Genes: U97_RS07520

65. isotetradecanoyl-lipoteichoic acid synthesis (n=24), linked, N-acetylglucosamine substituted, EC 2.7.8.-
   Isotetradecanoyllipoteichoic acid (n=24), linked, unsubstituted + 24 UDP-N-acetyl-alpha-D-glucosamine(2-) ⇌ 24 proton + Isotetradecanoyllipoteichoic acid (n=24), linked, N-acetyl-D-glucosamine + 24 UDP  (cytosol)
   Genes: U97_RS07520

66. isopentadecanoyl-lipoteichoic acid synthesis (n=24), linked, N-acetylglucosamine substituted, EC 2.7.8.-
   Isopentadecanoyllipoteichoic acid (n=24), linked, unsubstituted + 24 UDP-N-acetyl-alpha-D-glucosamine(2-) ⇌ 24 proton + Isopentadecanoyllipoteichoic acid (n=24), linked, N-acetyl-D-glucosamine + 24 UDP  (cytosol)
   Genes: U97_RS07520

67. isohexadecanoyl-lipoteichoic acid synthesis (n=24), linked, N-acetylglucosamine substituted, EC 2.7.8.-
   Isohexadecanoyllipoteichoic acid (n=24), linked, unsubstituted + 24 UDP-N-acetyl-alpha-D-glucosamine(2-) ⇌ 24 proton + Isohexadecanoyllipoteichoic acid (n=24), linked, N-acetyl-D-glucosamine + 24 UDP  (cytosol)
   Genes: U97_RS07520

68. UDP-N-acetylenolpyruvoylglucosamine reductase, EC 1.1.1.158
   proton + Nicotinamide adenine dinucleotide phosphate - reduced + UDP-N-acetyl-3-O-(1-carboxyvinyl)-D-glucosamine → Nicotinamide adenine dinucleotide phosphate + UDP-N-acetylmuramate  (cytosol)
   Genes: U97_RS07475

69. UDP-N-acetylmuramoyl-L-alanine synthetase, EC 6.3.2.8
   L-alanine + ATP + UDP-N-acetylmuramate → ADP + proton + hydrogenphosphate + UDP-N-acetylmuramoyl-L-alanine  (cytosol)
   Genes: U97_RS12320

70. UDP-N-acetylmuramoyl-L-alanyl-D-glutamate synthetase, EC 6.3.2.9
   ATP + D-Glutamate + UDP-N-acetylmuramoyl-L-alanine → ADP + proton + hydrogenphosphate + UDP-N-acetylmuramoyl-L-alanyl-D-glutamate  (cytosol)
   Genes: U97_RS09600

71. UDP-N-acetylmuramoyl-L-alanyl-D-glutamyl-meso-2,6-diaminopimelate synthetase, EC 6.3.2.13
   meso-2,6-Diaminoheptanedioate + ATP + UDP-N-acetylmuramoyl-L-alanyl-D-glutamate → ADP + proton + hydrogenphosphate + UDP-N-acetylmuramoyl-L-alanyl-D-gamma-glutamyl-meso-2,6-diaminopimelate  (cytosol)

72. UDP-N-acetylmuramoyl-L-alanyl-D-glutamyl-meso-2,6-diaminopimeloyl-D-alanyl-D-alanine synthetase, EC 6.3.2.15
   D-Alanyl-D-alanine + ATP + UDP-N-acetylmuramoyl-L-alanyl-D-gamma-glutamyl-meso-2,6-diaminopimelate → ADP + proton + hydrogenphosphate + UDP-N-acetylmuramoyl-L-alanyl-D-glutamyl-meso-2,6-diaminopimeloyl-D-alanyl-D-alanine  (cytosol)

73. Undecaprenyl diphosphate synthase, EC 2.5.1.31
   Farnesyl diphosphate + 8 Isopentenyl diphosphate → 8 Diphosphate + Undecaprenyl diphosphate  (cytosol)
   Genes: U97_RS09985

74. URFGTT, EC 2.1.1.-
   2-Octaprenyl-6-methoxy-1,4-benzoquinone + S-Adenosyl-L-methionine → 2-Octaprenyl-3-methyl-6-methoxy-1,4-benzoquinone + S-Adenosyl-L-homocysteine + proton  (cytosol)
   Genes: 1158494.3.1392_13.peg or 1158494.3.227_13.peg